Alanine and aspartate metabolism in Enterococcus faecalis 1448E03
Subsystem of AGORA2 Enterococcus faecalis 1448E03, a genome-scale metabolic model of Enterococcus faecalis 1448E03, version 2.01. It holds 6 reactions and 6 genes.

- L-alanine + glyoxylate -> Glycine + Pyruvate in the cytosol. Alanine glyoxylate aminotransferase (irreversible) (EC 2.6.1.44), encoded by Q9G_RS16040 and Q9G_RS16040.
- L-alanine <-> D-alanine in the cytosol. Alanine Racemase (EC 5.1.1.1), encoded by 1151193.3.785.peg.
- 2 D-alanine + ATP -> ADP + D-Alanyl-D-alanine + H+ + phosphate in the cytosol. D-alanine--D-alanine ligase (EC 6.3.2.4), no gene assigned.
- N(omega)-(L-Arginino)succinate <-> L-arginine + Fumarate in the cytosol. Argininosuccinate Lyase (EC 4.3.2.1), encoded by 1151193.3.1978_25.peg.
- L-asparagine + H2O -> L-aspartate + Ammonium in the cytosol. L-Asparagine Amidohydrolase / Cyanoamino Acid Metabolism / Nitrogen Metabolism Ec:3.5.1.1 Ec:3.5.1.38, encoded by 1151193.3.1114_15.peg.
- 2-Oxoglutarate + L-aspartate <-> L-glutamate + Oxaloacetate in the cytosol. Aspartate Transaminase (EC 2.6.1.1), encoded by 1151193.3.1988.peg or 1151193.3.825.peg.

Genes: Q9G_RS16040, 1151193.3.785.peg, 1151193.3.1978_25.peg, 1151193.3.1988.peg, 1151193.3.825.peg, 1151193.3.1114_15.peg